# Cardiolipin Biosynthesis CL(13:0/i-13:0/i-14:0/22:0) (SMP0271647)

Organism: Mus musculus
Category: Metabolite Pathway / Metabolic

## Summary
Cardiolipin (CL) is an important component of the inner mitochondrial membrane where it constitutes about 20% of the total lipid composition. It is essential for the optimal function of numerous enzymes that are involved in mitochondrial energy metabolism (Wikipedia). Cardiolipin biosynthesis occurs mainly in the mitochondria, but there also exists an alternative synthesis route for CDP-diacylglycerol that takes place in the endoplasmic reticulum. This second route may supplement this pathway. All membrane-localized enzymes are coloured dark green in the image. First, dihydroxyacetone phosphate (or glycerone phosphate) from glycolysis is used by the cytosolic enzyme glycerol-3-phosphate dehydrogenase [NAD(+)] to synthesize sn-glycerol 3-phosphate. Second, the mitochondrial outer membrane enzyme glycerol-3-phosphate acyltransferase esterifies an acyl-group to the sn-1 position of sn-glycerol 3-phosphate to form 1-acyl-sn-glycerol 3-phosphate (lysophosphatidic acid or LPA). Third, the enzyme 1-acyl-sn-glycerol-3-phosphate acyltransferase converts LPA into phosphatidic acid (PA or 1,2-diacyl-sn-glycerol 3-phosphate) by esterifying an acyl-group to the sn-2 position of the glycerol backbone. PA is then transferred to the inner mitochondrial membrane to continue cardiolipin synthesis. Fourth, magnesium-dependent phosphatidate cytidylyltransferase catalyzes the conversion of PA into CDP-diacylglycerol. Fifth, CDP-diacylglycerol--glycerol-3-phosphate 3-phosphatidyltransferase synthesizes phosphatidylglycerophosphate (PGP). Sixth, phosphatidylglycerophosphatase and protein-tyrosine phosphatase dephosphorylates PGP to form phosphatidylglycerol (PG). Last, cardiolipin synthase catalyzes the synthesis of cardiolipin by transferring a phosphatidyl group from a second CDP-diacylglycerol to PG. It requires a divalent metal cation cofactor.

## Proteins
Glycerol-3-phosphate dehydrogenase [NAD(+)], cytoplasmic (Gpd1, P13707); Glycerol-3-phosphate dehydrogenase [NAD(+)], cytoplasmic (Gpd1, Q5DTS5); 1-Acyl-sn-glycerol-3-phosphate acyltransferase epsilon (Agpat5, Q9D1E8); 1-acyl-sn-glycerol-3-phosphate acyltransferase epsilon (Agpat5, Q8CGN6); Phosphatidate cytidylyltransferase 2 (Cds2, Q99L43); Phosphatidate cytidylyltransferase 2 (Cds2, Q6NSU1); CDP-diacylglycerol--glycerol-3-phosphate 3-phosphatidyltransferase, mitochondrial (Pgs1, Q8BHF7); CDP-diacylglycerol--glycerol-3-phosphate 3-phosphatidyltransferase, mitochondrial (Pgs1, Q8R4R7); Phosphatidylglycerophosphatase and protein-tyrosine phosphatase 1 (Ptpmt1, Q66GT5); Phosphatidylglycerophosphatase and protein-tyrosine phosphatase 1 (Ptpmt1, Q9D622); Glycerol-3-phosphate acyltransferase; Cardiolipin synthase

## Genes in the diagram
Gpam, Crls1

## Metabolites
Coenzyme A; Cytidine monophosphate; Cytidine triphosphate; Dihydroxyacetone phosphate; Glycerol 3-phosphate; Hydrogen Ion; Isotridecanoyl-CoA; NAD; NADH; PG(16:0/16:0); Phosphate; Pyrophosphate; Tridecanoyl-CoA; Water

## Reactions among these elements
1. Dihydroxyacetone phosphate + NADH => Glycerol 3-phosphate + NAD; catalysed by Glycerol-3-phosphate dehydrogenase [NAD(+)], cytoplasmic (Gpd1)

## References
PMID 3027100, PMID 3755721, PMID 3015943, PMID 1721057, PMID 16682971, PMID 16141072